ecModel_batch_curated (Yeast-Species-GEMs, ec_yHMPu5000034710_Kluyveromyces_dobzhanskii_GEM): Biosynthesis of antibiotics (part 3 of 3)
Organism: an organism that the file does not name
428 reactions and 184 genes.

289. valine transaminase, mitochondiral (No1) (r_1088No1)
   2-oxoglutarate [mitochondrion] + L-valine [mitochondrion] + 2.2474e-07 prot_A0A0A8L135 [cytoplasm] => 3-methyl-2-oxobutanoate [mitochondrion] + L-glutamate [mitochondrion]
   Genes: A0A0A8L135_9SACH

290. valine transaminase, mitochondiral (reversible) (No1) (r_1088_REVNo1)
   3-methyl-2-oxobutanoate [mitochondrion] + L-glutamate [mitochondrion] + 2.584e-07 prot_A0A0A8L135 [cytoplasm] => 2-oxoglutarate [mitochondrion] + L-valine [mitochondrion]
   Genes: A0A0A8L135_9SACH

291. N-acteylglutamate synthase (arm) (arm_r_0761)
   acetyl-CoA + L-glutamate => pmet_r_0761  (mitochondrion)
   Genes: A0A0A8L5V0_9SACH or A0A0A8LDW0_9SACH

292. N-acteylglutamate synthase (No1) (r_0761No1)
   pmet_r_0761 [mitochondrion] + 1.1273e-06 prot_A0A0A8L5V0 [cytoplasm] => coenzyme A [mitochondrion] + H+ [mitochondrion] + N-acetyl-L-glutamate [mitochondrion]
   Genes: A0A0A8L5V0_9SACH

293. acetylglutamate kinase (r_0115), EC 1.2.1.38, 2.7.2.8
   ATP + N-acetyl-L-glutamate => ADP + N-acetyl-L-gamma-glutamyl phosphate  (mitochondrion)
   Genes: A0A0A8L4A9_9SACH

294. N-acetyl-g-glutamyl-phosphate reductase (r_0759), EC 1.2.1.38, 2.7.2.8
   H+ + N-acetyl-L-gamma-glutamyl phosphate + NADPH => 2-acetamido-5-oxopentanoate + NADP(+) + phosphate  (mitochondrion)
   Genes: A0A0A8L4A9_9SACH

295. aldehyde dehydrogenase (acetylaldehyde, NADP) (r_0175), EC 1.2.1.5
   acetaldehyde + H2O + NADP(+) => acetate + 2 H+ + NADPH  (mitochondrion)
   Genes: A0A0A8L867_9SACH or A0A0A8L498_9SACH or A0A0A8L7U3_9SACH

296. aldehyde dehydrogenase (indole-3-acetaldehyde, NADP) (r_0178), EC 1.2.1.5
   H2O + indol-3-ylacetaldehyde + NADP(+) => 2 H+ + indole-3-acetate + NADPH  (mitochondrion)
   Genes: A0A0A8L867_9SACH or A0A0A8L498_9SACH or A0A0A8L7U3_9SACH

297. isocitrate dehydrogenase (arm) (arm_r_2131)
   isocitrate + NADP(+) => pmet_r_2131  (mitochondrion)
   Genes: A0A0A8L1Q0_9SACH or A0A0A8LCA9_9SACH

298. isocitrate dehydrogenase (No1) (r_2131No1)
   4.7646e-06 prot_A0A0A8L1Q0 [cytoplasm] + pmet_r_2131 [mitochondrion] => 2-oxoglutarate [mitochondrion] + carbon dioxide [mitochondrion] + NADPH [mitochondrion]
   Genes: A0A0A8L1Q0_9SACH

299. isocitrate dehydrogenase (No2) (r_2131No2)
   4.7646e-06 prot_A0A0A8LCA9 [cytoplasm] + pmet_r_2131 [mitochondrion] => 2-oxoglutarate [mitochondrion] + carbon dioxide [mitochondrion] + NADPH [mitochondrion]
   Genes: A0A0A8LCA9_9SACH

300. N-acteylglutamate synthase (reversible) (arm) (arm_r_0761_REV)
   coenzyme A + H+ + N-acetyl-L-glutamate => pmet_r_0761_REV  (mitochondrion)
   Genes: A0A0A8L5V0_9SACH or A0A0A8LDW0_9SACH

301. N-acteylglutamate synthase (reversible) (No1) (r_0761_REVNo1)
   1.1273e-06 prot_A0A0A8L5V0 [cytoplasm] + pmet_r_0761_REV [mitochondrion] => acetyl-CoA [mitochondrion] + L-glutamate [mitochondrion]
   Genes: A0A0A8L5V0_9SACH

302. hydroxymethylglutaryl CoA synthase (No1) (r_0560No1)
   acetoacetyl-CoA [mitochondrion] + acetyl-CoA [mitochondrion] + H2O [mitochondrion] + 0.0041646 prot_A0A0A8L4H2 [cytoplasm] => 3-hydroxy-3-methylglutaryl-CoA [mitochondrion] + coenzyme A [mitochondrion] + H+ [mitochondrion]
   Genes: A0A0A8L4H2_9SACH

303. ornithine transacetylase (No1) (r_0818No1)
   L-glutamate [mitochondrion] + N(2)-acetyl-L-ornithine [mitochondrion] + 1.1273e-06 prot_A0A0A8LDW0 [cytoplasm] => N-acetyl-L-glutamate [mitochondrion] + ornithine [mitochondrion]
   Genes: A0A0A8LDW0_9SACH

304. N-acteylglutamate synthase (reversible) (No2) (r_0761_REVNo2)
   1.1273e-06 prot_A0A0A8LDW0 [cytoplasm] + pmet_r_0761_REV [mitochondrion] => acetyl-CoA [mitochondrion] + L-glutamate [mitochondrion]
   Genes: A0A0A8LDW0_9SACH

305. N-acteylglutamate synthase (No2) (r_0761No2)
   pmet_r_0761 [mitochondrion] + 1.1273e-06 prot_A0A0A8LDW0 [cytoplasm] => coenzyme A [mitochondrion] + H+ [mitochondrion] + N-acetyl-L-glutamate [mitochondrion]
   Genes: A0A0A8LDW0_9SACH

306. malate dehydrogenase (reversible) (No1) (r_0713_REVNo1)
   H+ [mitochondrion] + NADH [mitochondrion] + oxaloacetate [mitochondrion] + 6.101e-08 prot_A0A0A8LDR8 [cytoplasm] => (S)-malate [mitochondrion] + NAD [mitochondrion]
   Genes: A0A0A8LDR8_9SACH

307. cis-aconitate(3-) to isocitrate (reversible) (arm) (arm_r_0280_REV)
   isocitrate => pmet_r_0280_REV  (mitochondrion)
   Genes: A0A0A8L506_9SACH or A0A0A8L3X5_9SACH

308. cis-aconitate(3-) to isocitrate (reversible) (No1) (r_0280_REVNo1)
   1.382e-10 prot_A0A0A8L506 [cytoplasm] + pmet_r_0280_REV [mitochondrion] => cis-aconitate [mitochondrion] + H2O [mitochondrion]
   Genes: A0A0A8L506_9SACH

309. citrate to cis-aconitate(3-) (reversible) (arm) (arm_r_0302_REV)
   cis-aconitate + H2O => pmet_r_0302_REV  (mitochondrion)
   Genes: A0A0A8L506_9SACH or A0A0A8L3X5_9SACH

310. citrate to cis-aconitate(3-) (reversible) (No1) (r_0302_REVNo1)
   1.382e-10 prot_A0A0A8L506 [cytoplasm] + pmet_r_0302_REV [mitochondrion] => citrate [mitochondrion]
   Genes: A0A0A8L506_9SACH

311. citrate to cis-aconitate(3-) (reversible) (No2) (r_0302_REVNo2)
   1.382e-10 prot_A0A0A8L3X5 [cytoplasm] + pmet_r_0302_REV [mitochondrion] => citrate [mitochondrion]
   Genes: A0A0A8L3X5_9SACH

312. cis-aconitate(3-) to isocitrate (reversible) (No2) (r_0280_REVNo2)
   1.382e-10 prot_A0A0A8L3X5 [cytoplasm] + pmet_r_0280_REV [mitochondrion] => cis-aconitate [mitochondrion] + H2O [mitochondrion]
   Genes: A0A0A8L3X5_9SACH

313. cis-aconitate(3-) to isocitrate (No2) (r_0280No2)
   pmet_r_0280 [mitochondrion] + 1.382e-10 prot_A0A0A8L3X5 [cytoplasm] => isocitrate [mitochondrion]
   Genes: A0A0A8L3X5_9SACH

314. citrate to cis-aconitate(3-) (No2) (r_0302No2)
   1.382e-10 prot_A0A0A8L3X5 [cytoplasm] + pmet_r_0302 [mitochondrion] => cis-aconitate [mitochondrion] + H2O [mitochondrion]
   Genes: A0A0A8L3X5_9SACH

315. acetyl-CoA synthetase (No2) (r_0113No2)
   4.1708e-06 prot_A0A0A8L7A8 [cytoplasm] + pmet_r_0113 [mitochondrion] => acetyl-CoA [mitochondrion] + AMP [mitochondrion] + diphosphate [mitochondrion]
   Genes: A0A0A8L7A8_9SACH

316. aldehyde dehydrogenase (indole-3-acetaldehyde, NAD) (r_0176), EC 1.2.1.5
   H2O + indol-3-ylacetaldehyde + NAD => 2 H+ + indole-3-acetate + NADH  (mitochondrion)
   Genes: A0A0A8L867_9SACH or A0A0A8L498_9SACH or A0A0A8L7U3_9SACH

317. aldehyde dehydrogenase (isoamyl alcohol, NAD) (r_0180), EC 1.1.1.1
   3-methylbutanal + H+ + NADH => isoamylol + NAD  (mitochondrion)
   Genes: A0A0A8LDF2_9SACH or A0A0A8LDF2_9SACH or A0A0A8LCQ6_9SACH or A0A0A8LDF2_9SACH

318. aldehyde dehydrogenase (isobutyl alcohol, NAD) (r_0183), EC 1.1.1.1
   H+ + isobutyraldehyde + NADH => isobutanol + NAD  (mitochondrion)
   Genes: A0A0A8LDF2_9SACH or A0A0A8LDF2_9SACH or A0A0A8LCQ6_9SACH or A0A0A8LDF2_9SACH

319. aldehyde dehydrogenase (tryptophol, NAD) (r_0187), EC 1.1.1.1
   H+ + indol-3-ylacetaldehyde + NADH => NAD + tryptophol  (mitochondrion)
   Genes: A0A0A8LDF2_9SACH or A0A0A8LDF2_9SACH or A0A0A8LCQ6_9SACH or A0A0A8LDF2_9SACH

320. Aminobutyraldehyde dehydrogenase (r_0201), EC 1.2.1.5
   4-aminobutanal + H2O + NAD => gamma-aminobutyrate + 2 H+ + NADH  (mitochondrion)
   Genes: A0A0A8L867_9SACH or A0A0A8L498_9SACH or A0A0A8L7U3_9SACH

321. C-s24 sterol reductase (r_0244), EC 1.3.1.71
   ergosta-5,7,22,24(28)-tetraen-3beta-ol + H+ + NADPH => ergosterol + NADP(+)  (endoplasmic reticulum)
   Genes: A0A0A8LCY2_9SACH

322. cysteine synthase (r_0312), EC 2.5.1.47, 2.5.1.49
   hydrogen sulfide + O-acetyl-L-serine => acetate + H+ + L-cysteine  (cytoplasm)
   Genes: A0A0A8L4C0_9SACH

323. L-allo-threonine aldolase (r_0675), EC 4.1.2.48
   L-allothreonine => acetaldehyde + L-glycine  (cytoplasm)
   Genes: A0A0A8KZ23_9SACH

324. L-threonine deaminase (r_0692), EC 4.3.1.17, 4.3.1.19
   L-threonine => 2-oxobutanoate + ammonium  (cytoplasm)
   Genes: A0A0A8L363_9SACH or A0A0A8L7R4_9SACH

325. squalene epoxidase (NAD) (r_1010), EC 1.14.14.17
   H+ + NADH + oxygen + squalene => (S)-2,3-epoxysqualene + H2O + NAD  (endoplasmic reticulum)
   Genes: A0A0A8LAZ8_9SACH

326. squalene epoxidase (NADP) (r_1011), EC 1.14.14.17
   H+ + NADPH + oxygen + squalene => (S)-2,3-epoxysqualene + H2O + NADP(+)  (endoplasmic reticulum)
   Genes: A0A0A8LAZ8_9SACH

327. threonine aldolase (r_1040), EC 4.1.2.48
   L-threonine => acetaldehyde + L-glycine  (cytoplasm)
   Genes: A0A0A8KZ23_9SACH

328. 3-oxoacyl-ACP reductase (3-hydroxybutanoyl-ACP) (r_2145), EC 1.1.1.100
   H+ + NADPH + acetoacetyl-ACP => NADP(+) + 3-hydroxybutanoyl-ACP  (mitochondrion)
   Genes: A0A0A8LAY0_9SACH

329. 3-oxoacyl-ACP reductase (3-hydroxyhexanoyl-ACP) (r_2146), EC 1.1.1.100
   H+ + NADPH + 3-oxo-hexanoyl-ACP => NADP(+) + 3-hydroxyhexanoyl-ACP  (mitochondrion)
   Genes: A0A0A8LAY0_9SACH

330. 3-oxoacyl-ACP reductase (3-hydroxyoctanoyl-ACP) (r_2147), EC 1.1.1.100
   H+ + NADPH + 3-oxo-octanoyl-ACP => NADP(+) + 3-hydroxyoctanoyl-ACP  (mitochondrion)
   Genes: A0A0A8LAY0_9SACH

331. acetyl-CoA C-acyltransferase (acetyl-CoA) (r_2283), EC 2.3.1.16
   coenzyme A + acetoacetyl-CoA => 2 acetyl-CoA  (peroxisome)
   Genes: A0A0A8LCC7_9SACH

332. acetyl-CoA C-acyltransferase (butanoyl-CoA) (r_2284), EC 2.3.1.16
   coenzyme A + 3-oxohexanoyl-CoA => acetyl-CoA + butanoyl-CoA  (peroxisome)
   Genes: A0A0A8LCC7_9SACH

333. acetyl-CoA C-acyltransferase (hexanoyl-CoA) (r_2285), EC 2.3.1.16
   coenzyme A + 3-oxooctanoyl-CoA => acetyl-CoA + hexanoyl-CoA  (peroxisome)
   Genes: A0A0A8LCC7_9SACH

334. acetyl-CoA C-acyltransferase (stearoyl-CoA) (r_2286), EC 2.3.1.16
   coenzyme A + 3-oxoicosanoyl-CoA => acetyl-CoA + stearoyl-CoA  (peroxisome)
   Genes: A0A0A8LCC7_9SACH

335. acetyl-CoA C-acyltransferase (icosanoyl-CoA) (r_2287), EC 2.3.1.16
   coenzyme A + 3-oxodocosanoyl-CoA => acetyl-CoA + icosanoyl-CoA  (peroxisome)
   Genes: A0A0A8LCC7_9SACH

336. acetyl-CoA C-acyltransferase (docosanoyl-CoA) (r_2288), EC 2.3.1.16
   coenzyme A + 3-oxotetracosanoyl-CoA => acetyl-CoA + docosanoyl-CoA  (peroxisome)
   Genes: A0A0A8LCC7_9SACH

337. acetyl-CoA C-acyltransferase (cis-tetradec-7-enoyl-CoA) (r_2289), EC 2.3.1.16
   coenzyme A + 3-oxo-cis-hexadec-9-enoyl-CoA => acetyl-CoA + cis-tetradec-7-enoyl-CoA  (peroxisome)
   Genes: A0A0A8LCC7_9SACH

338. acetyl-CoA C-acyltransferase (cis-dodec-5-enoyl-CoA) (r_2290), EC 2.3.1.16
   coenzyme A + 3-oxo-cis-tetradec-7-enoyl-CoA => acetyl-CoA + cis-dodec-5-enoyl-CoA  (peroxisome)
   Genes: A0A0A8LCC7_9SACH

339. acetyl-CoA C-acyltransferase (cis-dec-3-enoyl-CoA) (r_2291), EC 2.3.1.16
   coenzyme A + 3-oxo-cis-dodec-5-enoyl-CoA => acetyl-CoA + cis-dec-3-enoyl-CoA  (peroxisome)
   Genes: A0A0A8LCC7_9SACH

340. acetyl-CoA C-acyltransferase (cis-hexadec-7-enoyl-CoA) (r_2292), EC 2.3.1.16
   coenzyme A + 3-oxo-cis-octadec-9-enoyl-CoA => acetyl-CoA + cis-hexadec-7-enoyl-CoA  (peroxisome)
   Genes: A0A0A8LCC7_9SACH

341. acetyl-CoA C-acyltransferase (cis-tetradec-5-enoyl-CoA) (r_2293), EC 2.3.1.16
   coenzyme A + 3-oxo-cis-hexadec-7-enoyl-CoA => acetyl-CoA + cis-tetradec-5-enoyl-CoA  (peroxisome)
   Genes: A0A0A8LCC7_9SACH

342. acetyl-CoA C-acyltransferase (cis-dodec-3-enoyl-CoA) (r_2294), EC 2.3.1.16
   coenzyme A + 3-oxo-cis-tetradec-5-enoyl-CoA => acetyl-CoA + cis-dodec-3-enoyl-CoA  (peroxisome)
   Genes: A0A0A8LCC7_9SACH

343. 2-deoxy-D-arabino-heptulosonate 7-phosphate synthetase (No1) (r_0020No1)
   D-erythrose 4-phosphate [mitochondrion] + H2O [mitochondrion] + phosphoenolpyruvate [mitochondrion] + 2.3742e-05 prot_A0A0A8LD49 [cytoplasm] => 7-phospho-2-dehydro-3-deoxy-D-arabino-heptonic acid [mitochondrion] + phosphate [mitochondrion]
   Genes: A0A0A8LD49_9SACH

344. 2-oxo-4-methyl-3-carboxypentanoate decarboxylation (No1) (r_0029No1)
   (2S)-2-isopropyl-3-oxosuccinate + H+ + 2.2474e-07 prot_A0A0A8L135 => 4-methyl-2-oxopentanoate + carbon dioxide  (cytoplasm)
   Genes: A0A0A8L135_9SACH

345. 2-oxo-4-methyl-3-carboxypentanoate decarboxylation (No1) (r_0030No1)
   (2S)-2-isopropyl-3-oxosuccinate [mitochondrion] + H+ [mitochondrion] + 2.2474e-07 prot_A0A0A8L135 [cytoplasm] => 4-methyl-2-oxopentanoate [mitochondrion] + carbon dioxide [mitochondrion]
   Genes: A0A0A8L135_9SACH

346. acetolactate synthase (arm) (arm_r_0097)
   H+ + 2 pyruvate => pmet_r_0097  (mitochondrion)
   Genes: (A0A0A8LCQ0_9SACH and A0A0A8LA23_9SACH) or A0A0A8LA23_9SACH

347. acetolactate synthase (No1) (r_0097No1)
   3.4507e-05 prot_A0A0A8LA23 [cytoplasm] + 3.4507e-05 prot_A0A0A8LCQ0 [cytoplasm] + pmet_r_0097 [mitochondrion] => 2-acetyllactic acid [mitochondrion] + carbon dioxide [mitochondrion]
   Genes: A0A0A8LCQ0_9SACH and A0A0A8LA23_9SACH

348. acetohydroxy acid isomeroreductase (No1) (r_0096No1)
   2-acetyllactic acid [mitochondrion] + H+ [mitochondrion] + NADPH [mitochondrion] + 0.00039683 prot_A0A0A8L6H1 [cytoplasm] => (R)-2,3-dihydroxy-3-methylbutanoate [mitochondrion] + NADP(+) [mitochondrion]
   Genes: A0A0A8L6H1_9SACH

349. dihydroxy-acid dehydratase (2,3-dihydroxy-3-methylbutanoate) (r_0352), EC 4.2.1.9
   (R)-2,3-dihydroxy-3-methylbutanoate => 3-methyl-2-oxobutanoate + H2O  (mitochondrion)
   Genes: A0A0A8LBT7_9SACH

350. acetolactate synthase (No2) (r_0097No2)
   3.4507e-05 prot_A0A0A8LA23 [cytoplasm] + pmet_r_0097 [mitochondrion] => 2-acetyllactic acid [mitochondrion] + carbon dioxide [mitochondrion]
   Genes: A0A0A8LA23_9SACH

351. acetyl-CoA synthetase nuclear (arm) (arm_r_0114)
   acetate + ATP + coenzyme A => pmet_r_0114  (nucleus)
   Genes: A0A0A8L845_9SACH or A0A0A8L7A8_9SACH

352. acetyl-CoA synthetase nuclear (No1) (r_0114No1)
   4.1708e-06 prot_A0A0A8L845 [cytoplasm] + pmet_r_0114 [nucleus] => acetyl-CoA [nucleus] + AMP [nucleus] + diphosphate [nucleus]
   Genes: A0A0A8L845_9SACH

353. homocitrate synthase (r_0543), EC 2.3.3.14
   2-oxoglutarate + acetyl-CoA + H2O => coenzyme A + H+ + homocitrate  (nucleus)
   Genes: A0A0A8LBH2_9SACH or A0A0A8LBH2_9SACH

354. acetyl-CoA synthetase nuclear (No2) (r_0114No2)
   4.1708e-06 prot_A0A0A8L7A8 [cytoplasm] + pmet_r_0114 [nucleus] => acetyl-CoA [nucleus] + AMP [nucleus] + diphosphate [nucleus]
   Genes: A0A0A8L7A8_9SACH

355. adenylate kinase (arm) (arm_r_0148)
   AMP + ATP => pmet_r_0148  (cytoplasm)
   Genes: A0A0A8L4N3_9SACH or A0A0A8LCV0_9SACH

356. adenylate kinase (No1) (r_0148No1)
   pmet_r_0148 + 5.5556e-06 prot_A0A0A8L4N3 => 2 ADP  (cytoplasm)
   Genes: A0A0A8L4N3_9SACH

357. adenylate kinase (No2) (r_0148No2)
   pmet_r_0148 + 5.5556e-06 prot_A0A0A8LCV0 => 2 ADP  (cytoplasm)
   Genes: A0A0A8LCV0_9SACH

358. aldehyde dehydrogenase (2-phenylethanol, NAD) (arm) (arm_r_0169)
   H+ + NADH + phenylacetaldehyde => pmet_r_0169  (cytoplasm)
   Genes: A0A0A8L6F5_9SACH or A0A0A8LDF2_9SACH or A0A0A8LDF2_9SACH or A0A0A8LCQ6_9SACH or A0A0A8LDF2_9SACH

359. aldehyde dehydrogenase (2-phenylethanol, NAD) (No1) (r_0169No1)
   8.0515e-06 prot_A0A0A8L6F5 + pmet_r_0169 => 2-phenylethanol + NAD  (cytoplasm)
   Genes: A0A0A8L6F5_9SACH

360. aldehyde dehydrogenase (2-phenylethanol, NAD) (No2) (r_0169No2)
   8.0515e-06 prot_A0A0A8LDF2 + pmet_r_0169 => 2-phenylethanol + NAD  (cytoplasm)
   Genes: A0A0A8LDF2_9SACH

361. aldehyde dehydrogenase (2-phenylethanol, NAD) (No3) (r_0169No3)
   8.0515e-06 prot_A0A0A8LCQ6 + pmet_r_0169 => 2-phenylethanol + NAD  (cytoplasm)
   Genes: A0A0A8LDF2_9SACH

362. catalase (No1) (r_0255No1)
   2 hydrogen peroxide + 2.2222e-09 prot_A0A0A8L4D5 => 2 H2O + oxygen  (cytoplasm)
   Genes: A0A0A8L4D5_9SACH

363. catalase (No1) (r_0256No1)
   2 hydrogen peroxide [peroxisome] + 2.2222e-09 prot_A0A0A8L6D6 [cytoplasm] => 2 H2O [peroxisome] + oxygen [peroxisome]
   Genes: A0A0A8L6D6_9SACH

364. formaldehyde dehydrogenase (No1) (r_0443No1)
   formaldehyde + glutathione + NAD + 3.1458e-06 prot_A0A0A8L6F5 => H+ + NADH + S-formylglutathione  (cytoplasm)
   Genes: A0A0A8L6F5_9SACH

365. hexokinase (D-fructose:ATP) (No1) (r_0533No1)
   ATP + D-fructose + 4.9781e-06 prot_A0A0A8L6Q3 => ADP + D-fructose 6-phosphate + H+  (cytoplasm)
   Genes: A0A0A8L6Q3_9SACH

366. hexokinase (D-glucose:ATP) (arm) (arm_r_0534)
   ATP + D-glucose => pmet_r_0534  (cytoplasm)
   Genes: A0A0A8L3A2_9SACH or A0A0A8L6Q3_9SACH

367. hexokinase (D-glucose:ATP) (No1) (r_0534No1)
   pmet_r_0534 + 4.9781e-06 prot_A0A0A8L3A2 => ADP + D-glucose 6-phosphate + H+  (cytoplasm)
   Genes: A0A0A8L3A2_9SACH

368. hexokinase (D-glucose:ATP) (No2) (r_0534No2)
   4.9781e-06 prot_A0A0A8L6Q3 + pmet_r_0534 => ADP + D-glucose 6-phosphate + H+  (cytoplasm)
   Genes: A0A0A8L6Q3_9SACH

369. hexokinase (D-mannose:ATP) (No1) (r_0535No1)
   ATP + D-mannose + 4.9781e-06 prot_A0A0A8L6Q3 => ADP + D-mannose 6-phosphate + H+  (cytoplasm)
   Genes: A0A0A8L6Q3_9SACH

370. isocitrate dehydrogenase (NADP+), peroxisomal (arm) (arm_r_0661)
   isocitrate + NADP(+) => pmet_r_0661  (peroxisome)
   Genes: A0A0A8L1Q0_9SACH or A0A0A8LCA9_9SACH

371. isocitrate dehydrogenase (NADP+), peroxisomal (No1) (r_0661No1)
   4.7646e-06 prot_A0A0A8L1Q0 [cytoplasm] + pmet_r_0661 [peroxisome] => 2-oxoglutarate [peroxisome] + carbon dioxide [peroxisome] + NADPH [peroxisome]
   Genes: A0A0A8L1Q0_9SACH

372. aspartate transaminase (r_0218), EC 2.6.1.1
   2-oxoglutarate + L-aspartate => L-glutamate + oxaloacetate  (peroxisome)
   Genes: A0A0A8LBA8_9SACH

373. tyrosine transaminase (r_1065), EC 2.6.1.1
   3-(4-hydroxyphenyl)pyruvate + L-glutamate => 2-oxoglutarate + L-tyrosine  (peroxisome)
   Genes: A0A0A8LBA8_9SACH

374. L-erythro-4-hydroxyglutamate:2-oxoglutarate aminotransferase (r_0683), EC 2.6.1.1
   2-oxoglutarate + erythro-4-hydroxy-L-glutamic acid => 4-hydroxy-2-oxoglutarate + L-glutamate  (peroxisome)
   Genes: A0A0A8LBA8_9SACH

375. aspartate transaminase (reversible) (r_0218_REV), EC 2.6.1.1
   L-glutamate + oxaloacetate => 2-oxoglutarate + L-aspartate  (peroxisome)
   Genes: A0A0A8LBA8_9SACH

376. malate dehydrogenase, peroxisomal (reversible) (No1) (r_0715_REVNo1)
   H+ [peroxisome] + NADH [peroxisome] + oxaloacetate [peroxisome] + 6.101e-08 prot_A0A0A8KZ26 [cytoplasm] => (S)-malate [peroxisome] + NAD [peroxisome]
   Genes: A0A0A8KZ26_9SACH

377. malate dehydrogenase, peroxisomal (No1) (r_0715No1)
   (S)-malate [peroxisome] + NAD [peroxisome] + 1.5432e-05 prot_A0A0A8KZ26 [cytoplasm] => H+ [peroxisome] + NADH [peroxisome] + oxaloacetate [peroxisome]
   Genes: A0A0A8KZ26_9SACH

378. isocitrate dehydrogenase (NADP+), peroxisomal (No2) (r_0661No2)
   4.7646e-06 prot_A0A0A8LCA9 [cytoplasm] + pmet_r_0661 [peroxisome] => 2-oxoglutarate [peroxisome] + carbon dioxide [peroxisome] + NADPH [peroxisome]
   Genes: A0A0A8LCA9_9SACH

379. L-hydroxyproline reductase (NADP) (No1) (r_0687No1)
   1-pyrroline-3-hydroxy-5-carboxylic acid + 2 H+ + NADPH + 4.0026e-07 prot_A0A0A8L4I0 => L-proline + NADP(+)  (cytoplasm)
   Genes: A0A0A8L4I0_9SACH

380. L-threonine deaminase (No1) (r_0693No1)
   L-threonine [mitochondrion] + 9.6787e-07 prot_A0A0A8LA40 [cytoplasm] => 2-oxobutanoate [mitochondrion] + ammonium [mitochondrion]
   Genes: A0A0A8LA40_9SACH

381. 2-aceto-2-hydroxybutanoate synthase (arm) (arm_r_0016)
   2-oxobutanoate + H+ + pyruvate => pmet_r_0016  (mitochondrion)
   Genes: (A0A0A8LCQ0_9SACH and A0A0A8LA23_9SACH) or A0A0A8LA23_9SACH

382. 2-aceto-2-hydroxybutanoate synthase (No1) (r_0016No1)
   pmet_r_0016 [mitochondrion] + 1.7253e-05 prot_A0A0A8LA23 [cytoplasm] + 1.7253e-05 prot_A0A0A8LCQ0 [cytoplasm] => (S)-2-acetyl-2-hydroxybutanoate [mitochondrion] + carbon dioxide [mitochondrion]
   Genes: A0A0A8LCQ0_9SACH and A0A0A8LA23_9SACH

383. ketol-acid reductoisomerase (2-aceto-2-hydroxybutanoate) (No1) (r_0669No1)
   (S)-2-acetyl-2-hydroxybutanoate [mitochondrion] + H+ [mitochondrion] + NADPH [mitochondrion] + 0.00039683 prot_A0A0A8L6H1 [cytoplasm] => (2R,3R)-2,3-dihydroxy-3-methylpentanoate [mitochondrion] + NADP(+) [mitochondrion]
   Genes: A0A0A8L6H1_9SACH

384. dihydroxy-acid dehydratase (2,3-dihydroxy-3-methylpentanoate) (r_0353), EC 4.2.1.9
   (2R,3R)-2,3-dihydroxy-3-methylpentanoate => (S)-3-methyl-2-oxopentanoate + H2O  (mitochondrion)
   Genes: A0A0A8LBT7_9SACH

385. 2-aceto-2-hydroxybutanoate synthase (No2) (r_0016No2)
   pmet_r_0016 [mitochondrion] + 1.7253e-05 prot_A0A0A8LA23 [cytoplasm] => (S)-2-acetyl-2-hydroxybutanoate [mitochondrion] + carbon dioxide [mitochondrion]
   Genes: A0A0A8LA23_9SACH

386. lanosterol synthase (No1) (r_0698No1)
   (S)-2,3-epoxysqualene + 7.6947e-07 prot_A0A0A8L5B5 => lanosterol  (cytoplasm)
   Genes: A0A0A8L5B5_9SACH

387. cytochrome P450 lanosterol 14-alpha-demethylase (NADP) (No1) (r_0317No1)
   2 H+ + lanosterol + 3 NADPH + 3 oxygen + 8.1699e-05 prot_A0A0A8L650 + 8.1699e-05 prot_A0A0A8L7X3 => 4,4-dimethyl-5alpha-cholesta-8,14,24-trien-3beta-ol + formate + 4 H2O + 3 NADP(+)  (cytoplasm)
   Genes: A0A0A8L7X3_9SACH and A0A0A8L650_9SACH

388. C-14 sterol reductase (r_0231), EC 1.3.1.70
   4,4-dimethyl-5alpha-cholesta-8,14,24-trien-3beta-ol + H+ + NADPH => 14-demethyllanosterol + NADP(+)  (cytoplasm)
   Genes: A0A0A8LBA2_9SACH

389. C-4 sterol methyl oxidase (4,4-dimethylzymosterol) (r_0241), EC 1.14.13.72
   14-demethyllanosterol + 3 H+ + 3 NADPH + 3 oxygen => 4beta-methylzymosterol-4alpha-carboxylic acid + 4 H2O + 3 NADP(+)  (cytoplasm)
   Genes: A0A0A8L0K3_9SACH

390. C-3 sterol dehydrogenase (4-methylzymosterol) (r_0235), EC 1.1.1.170
   4beta-methylzymosterol-4alpha-carboxylic acid + NAD => 3-dehydro-4-methylzymosterol + carbon dioxide + H+ + NADH  (cytoplasm)
   Genes: A0A0A8L5H2_9SACH

391. C-3 sterol keto reductase (4-methylzymosterol) (r_0236), EC 1.1.1.270
   3-dehydro-4-methylzymosterol + H+ + NADPH => 4alpha-methylzymosterol + NADP(+)  (cytoplasm)
   Genes: A0A0A8LDH4_9SACH

392. C-4 methyl sterol oxidase (r_0238), EC 1.14.13.72
   4alpha-methylzymosterol + H+ + NADPH + oxygen => H2O + NADP(+) + zymosterol intermediate 1a  (cytoplasm)
   Genes: A0A0A8L0K3_9SACH

393. C-4 methyl sterol oxidase (r_0239), EC 1.14.13.72
   H+ + NADPH + oxygen + zymosterol intermediate 1a => 2 H2O + NADP(+) + zymosterol intermediate 1b  (cytoplasm)
   Genes: A0A0A8L0K3_9SACH

394. C-4 methyl sterol oxidase (r_0240), EC 1.14.13.72
   H+ + NADPH + oxygen + zymosterol intermediate 1b => H2O + NADP(+) + zymosterol intermediate 1c  (cytoplasm)
   Genes: A0A0A8L0K3_9SACH

395. nucleoside diphosphate kinase (No1) (r_0796No1)
   ATP + dADP + 1.3323e-07 prot_A0A0A8L5X7 => ADP + dATP  (cytoplasm)
   Genes: A0A0A8L5X7_9SACH

396. nucleoside diphosphate kinase (No1) (r_0797No1)
   ATP + dCDP + 1.3323e-07 prot_A0A0A8L5X7 => ADP + dCTP  (cytoplasm)
   Genes: A0A0A8L5X7_9SACH

397. nucleoside diphosphate kinase (No1) (r_0798No1)
   ATP + dGDP + 1.3323e-07 prot_A0A0A8L5X7 => ADP + dGTP  (cytoplasm)
   Genes: A0A0A8L5X7_9SACH

398. nucleoside diphosphate kinase (No1) (r_0799No1)
   ATP + dTDP + 2.0886e-05 prot_A0A0A8L5X7 => ADP + dTTP  (cytoplasm)
   Genes: A0A0A8L5X7_9SACH

399. nucleoside diphosphate kinase (No1) (r_0800No1)
   ATP + GDP + 1.3323e-07 prot_A0A0A8L5X7 => ADP + GTP  (cytoplasm)
   Genes: A0A0A8L5X7_9SACH

400. nucleoside diphosphate kinase (No1) (r_0801No1)
   ATP + IDP + 1.3323e-07 prot_A0A0A8L5X7 => ADP + ITP  (cytoplasm)
   Genes: A0A0A8L5X7_9SACH

401. nucleoside-diphosphate kinase (ATP:UDP) (No1) (r_0811No1)
   ATP + UDP + 1.3323e-07 prot_A0A0A8L5X7 => ADP + UTP  (cytoplasm)
   Genes: A0A0A8L5X7_9SACH

402. proline oxidase (NAD) (No1) (r_0940No1)
   FAD [mitochondrion] + L-proline [mitochondrion] + 0.00015319 prot_A0A0A8L527 [cytoplasm] => 1-pyrroline-5-carboxylate [mitochondrion] + FADH2 [mitochondrion]
   Genes: A0A0A8L527_9SACH

403. pyrroline-5-carboxylate reductase (No1) (r_0957No1)
   1-pyrroline-5-carboxylate + 2 H+ + NADPH + 4.0026e-07 prot_A0A0A8L4I0 => L-proline + NADP(+)  (cytoplasm)
   Genes: A0A0A8L4I0_9SACH

404. pyruvate dehydrogenase (No1) (r_0961No1)
   coenzyme A [mitochondrion] + NAD [mitochondrion] + pyruvate [mitochondrion] + 3.9739e-06 prot_A0A0A8L4J6 [cytoplasm] + 3.9739e-06 prot_A0A0A8L6W0 [cytoplasm] + 3.9739e-06 prot_A0A0A8LA70 [cytoplasm] + 3.9739e-06 prot_A0A0A8LAE2 [cytoplasm] + 3.9739e-06 prot_A0A0A8LBQ6 [cytoplasm] => acetyl-CoA [mitochondrion] + carbon dioxide [mitochondrion] + NADH [mitochondrion]
   Genes: A0A0A8LA70_9SACH and A0A0A8LAE2_9SACH and A0A0A8L4J6_9SACH and A0A0A8L6W0_9SACH and A0A0A8LBQ6_9SACH

405. sulfate adenylyltransferase (No1) (r_1025No1)
   ATP + H+ + sulphate + 0.00018643 prot_A0A0A8L6D4 => 5'-adenylyl sulfate + diphosphate  (cytoplasm)
   Genes: A0A0A8L6D4_9SACH

406. tetrahydrofolate aminomethyltransferase (No1) (r_1030No1)
   5,10-methenyl-THF [mitochondrion] + H2O [mitochondrion] + 3.0899e-07 prot_A0A0A8L2H2 [cytoplasm] + 3.0899e-07 prot_A0A0A8L4J6 [cytoplasm] + 3.0899e-07 prot_A0A0A8L6L8 [cytoplasm] + 3.0899e-07 prot_A0A0A8L8C1 [cytoplasm] => 5-formyltetrahydrofolic acid [mitochondrion] + H+ [mitochondrion]
   Genes: A0A0A8L8C1_9SACH and A0A0A8L2H2_9SACH and A0A0A8L4J6_9SACH and A0A0A8L6L8_9SACH

407. malonyl-CoA-ACP transacylase (r_0721), EC 2.3.1.39
   malonyl-CoA + ACP1 => carboxyacetyl-ACP + coenzyme A  (mitochondrion)
   Genes: A0A0A8L5I2_9SACH and A0A0A8L5T1_9SACH

408. malonyl-CoA-ACP transacylase (reversible) (r_0721_REV), EC 2.3.1.39
   carboxyacetyl-ACP + coenzyme A => malonyl-CoA + ACP1  (mitochondrion)
   Genes: A0A0A8L5I2_9SACH and A0A0A8L5T1_9SACH

409. CAAX farnesyltransferase (No1) (r_0249No1)
   4-hydroxybenzoate + nonaprenyl diphosphate + 0.0023148 prot_A0A0A8L758 + 0.0023148 prot_A0A0A8L9S4 => diphosphate + 2 H+ + nonaprenyl 4-hydroxybenzoate  (cytoplasm)
   Genes: A0A0A8L9S4_9SACH and A0A0A8L758_9SACH

410. CAAX farnesyltransferase (reversible) (No1) (r_0249_REVNo1)
   diphosphate + 2 H+ + nonaprenyl 4-hydroxybenzoate + 0.0023148 prot_A0A0A8L758 + 0.0023148 prot_A0A0A8L9S4 => 4-hydroxybenzoate + nonaprenyl diphosphate  (cytoplasm)
   Genes: A0A0A8L9S4_9SACH and A0A0A8L758_9SACH

411. citrate to cis-aconitate(3-), cytoplasmic (arm) (arm_r_0303)
   citrate => pmet_r_0303  (cytoplasm)
   Genes: A0A0A8L506_9SACH or A0A0A8L3X5_9SACH

412. citrate to cis-aconitate(3-), cytoplasmic (No1) (r_0303No1)
   1.382e-10 prot_A0A0A8L506 + pmet_r_0303 => cis-aconitate + H2O  (cytoplasm)
   Genes: A0A0A8L506_9SACH

413. cis-aconitate(3-) to isocitrate (arm) (arm_r_2305)
   cis-aconitate + H2O => pmet_r_2305  (cytoplasm)
   Genes: A0A0A8L506_9SACH or A0A0A8L3X5_9SACH

414. cis-aconitate(3-) to isocitrate (No1) (r_2305No1)
   1.382e-10 prot_A0A0A8L506 + pmet_r_2305 => isocitrate  (cytoplasm)
   Genes: A0A0A8L506_9SACH

415. cis-aconitate(3-) to isocitrate (reversible) (arm) (arm_r_2305_REV)
   isocitrate => pmet_r_2305_REV  (cytoplasm)
   Genes: A0A0A8L506_9SACH or A0A0A8L3X5_9SACH

416. cis-aconitate(3-) to isocitrate (reversible) (No1) (r_2305_REVNo1)
   1.382e-10 prot_A0A0A8L506 + pmet_r_2305_REV => cis-aconitate + H2O  (cytoplasm)
   Genes: A0A0A8L506_9SACH

417. citrate to cis-aconitate(3-), cytoplasmic (reversible) (arm) (arm_r_0303_REV)
   cis-aconitate + H2O => pmet_r_0303_REV  (cytoplasm)
   Genes: A0A0A8L506_9SACH or A0A0A8L3X5_9SACH

418. citrate to cis-aconitate(3-), cytoplasmic (reversible) (No1) (r_0303_REVNo1)
   1.382e-10 prot_A0A0A8L506 + pmet_r_0303_REV => citrate  (cytoplasm)
   Genes: A0A0A8L506_9SACH

419. citrate to cis-aconitate(3-), cytoplasmic (reversible) (No2) (r_0303_REVNo2)
   1.382e-10 prot_A0A0A8L3X5 + pmet_r_0303_REV => citrate  (cytoplasm)
   Genes: A0A0A8L3X5_9SACH

420. cis-aconitate(3-) to isocitrate (reversible) (No2) (r_2305_REVNo2)
   1.382e-10 prot_A0A0A8L3X5 + pmet_r_2305_REV => cis-aconitate + H2O  (cytoplasm)
   Genes: A0A0A8L3X5_9SACH

421. cis-aconitate(3-) to isocitrate (No2) (r_2305No2)
   1.382e-10 prot_A0A0A8L3X5 + pmet_r_2305 => isocitrate  (cytoplasm)
   Genes: A0A0A8L3X5_9SACH

422. citrate to cis-aconitate(3-), cytoplasmic (No2) (r_0303No2)
   1.382e-10 prot_A0A0A8L3X5 + pmet_r_0303 => cis-aconitate + H2O  (cytoplasm)
   Genes: A0A0A8L3X5_9SACH

423. itaconate-CoA ligase (ADP-forming) (No1) (r_0668No1)
   ATP [mitochondrion] + coenzyme A [mitochondrion] + itaconate [mitochondrion] + 4.7241e-06 prot_A0A0A8L7Q7 [cytoplasm] + 4.7241e-06 prot_A0A0A8LAN3 [cytoplasm] => ADP [mitochondrion] + itaconyl-CoA [mitochondrion] + phosphate [mitochondrion]
   Genes: A0A0A8LAN3_9SACH and A0A0A8L7Q7_9SACH

424. itaconate-CoA ligase (ADP-forming) (reversible) (No1) (r_0668_REVNo1)
   ADP [mitochondrion] + itaconyl-CoA [mitochondrion] + phosphate [mitochondrion] + 1.2626e-05 prot_A0A0A8L7Q7 [cytoplasm] + 1.2626e-05 prot_A0A0A8LAN3 [cytoplasm] => ATP [mitochondrion] + coenzyme A [mitochondrion] + itaconate [mitochondrion]
   Genes: A0A0A8LAN3_9SACH and A0A0A8L7Q7_9SACH

425. nucleoside diphosphate kinase (No1) (r_0802No1)
   ATP + dIDP + 1.3323e-07 prot_A0A0A8L5X7 => ADP + dITP  (cytoplasm)
   Genes: A0A0A8L5X7_9SACH

426. nucleoside diphosphate kinase (reversible) (No1) (r_0802_REVNo1)
   ADP + dITP + 2.0886e-05 prot_A0A0A8L5X7 => ATP + dIDP  (cytoplasm)
   Genes: A0A0A8L5X7_9SACH

427. nucleoside diphosphate kinase (No1) (r_0803No1)
   ATP + dUDP + 1.3323e-07 prot_A0A0A8L5X7 => ADP + dUTP  (cytoplasm)
   Genes: A0A0A8L5X7_9SACH

428. nucleoside diphosphate kinase (reversible) (No1) (r_0803_REVNo1)
   ADP + dUTP + 2.0886e-05 prot_A0A0A8L5X7 => ATP + dUDP  (cytoplasm)
   Genes: A0A0A8L5X7_9SACH